Phenylalanine, tyrosine and tryptophan biosynthesis in Saccharomyces cerevisiae S288C
Subsystem of GECKO model of TFA model of The Consensus Genome-Scale Metabolic Model of Yeast (SchubertP/DeleteriousGenes), a genome-scale metabolic model of Saccharomyces cerevisiae S288C. It holds 26 reactions and 14 genes.

reaction | equation | compartment | EC | gene rule | PMID
DDPA_iso1: 3-deoxy-D-arabino-heptulosonate 7-phosphate synthetase (iso1) | D-erythrose 4-phosphate + H2O + phosphoenolpyruvate + 2.31476 Phospho-2-dehydro-3-deoxyheptonate aldolase, tyrosine-inhibited => 7-phospho-2-dehydro-3-deoxy-D-arabino-heptonic acid + phosphate | cytoplasm | 2.5.1.54 | ARO4 [YBR249C] | 2880280
DHQS: 3-dehydroquinate synthase | 7-phospho-2-dehydro-3-deoxy-D-arabino-heptonic acid + 0.648494 Pentafunctional AROM polypeptide [Includes: 3-dehydroquinate synthase => 3-dehydroquinate + phosphate | cytoplasm | 1.1.1.25, 2.5.1.19, 2.7.1.71, 4.2.1.10, 4.2.3.4 | ARO1 [YDR127W] | 6355828
DHQTi: 3-dehydroquinate dehydratase | 3-dehydroquinate + 0.648494 Pentafunctional AROM polypeptide [Includes: 3-dehydroquinate synthase => 3-dehydroshikimate + H2O + flux forward coupling for R_DHQTi | cytoplasm | 1.1.1.25, 2.5.1.19, 2.7.1.71, 4.2.1.10, 4.2.3.4 | ARO1 [YDR127W] | -
SHK3Dr: shikimate dehydrogenase | 3-dehydroshikimate + H+ + NADPH + 0.648494 Pentafunctional AROM polypeptide [Includes: 3-dehydroquinate synthase => NADP(+) + shikimate + flux forward coupling for R_SHK3Dr | cytoplasm | 1.1.1.25, 2.5.1.19, 2.7.1.71, 4.2.1.10, 4.2.3.4 | ARO1 [YDR127W] | 6355828
SHKK: shikimate kinase | ATP + shikimate + 0.648494 Pentafunctional AROM polypeptide [Includes: 3-dehydroquinate synthase => 3-phosphoshikimic acid + ADP + H+ + flux forward coupling for R_SHKK | cytoplasm | 1.1.1.25, 2.5.1.19, 2.7.1.71, 4.2.1.10, 4.2.3.4 | ARO1 [YDR127W] | 6355828
PSCVT: 3-phosphoshikimate 1-carboxyvinyltransferase | 3-phosphoshikimic acid + phosphoenolpyruvate + 0.648494 Pentafunctional AROM polypeptide [Includes: 3-dehydroquinate synthase => 5-O-(1-carboxyvinyl)-3-phosphoshikimic acid + phosphate + flux forward coupling for R_PSCVT | cytoplasm | 1.1.1.25, 2.5.1.19, 2.7.1.71, 4.2.1.10, 4.2.3.4 | ARO1 [YDR127W] | 6355828
CHORS: chorismate synthase | 5-O-(1-carboxyvinyl)-3-phosphoshikimic acid + 0.474517 Chorismate synthase ARO2 => chorismate + phosphate + flux forward coupling for R_CHORS | cytoplasm | 4.2.3.5 | ARO2 [YGL148W] | 8971708
ANS: anthranilate synthase | chorismate + L-glutamine + 6.42146 Anthranilate synthase component 1 + 6.05054 Multifunctional tryptophan biosynthesis protein [Includes: Anthranilate synthase component 2 => anthranilate + H+ + L-glutamate + pyruvate + flux forward coupling for R_ANS | cytoplasm | 4.1.3.27 | TRP2 [YER090W] and TRP3 [YKL211C] | 8001582
ANPRT: anthranilate phosphoribosyltransferase | anthranilate + PRPP + 1.99192 Anthranilate phosphoribosyltransferase => diphosphate + N-(5-phospho-beta-D-ribosyl)anthranilate + flux forward coupling for R_ANPRT | cytoplasm | 2.4.2.18 | TRP4 [YDR354W] | -
PRAIi: phosphoribosylanthranilate isomerase | N-(5-phospho-beta-D-ribosyl)anthranilate + 0.78902 N-(5'-phosphoribosyl)anthranilate isomerase => 1-(2-carboxyphenylamino)-1-deoxy-D-ribulose 5-phosphate + flux forward coupling for R_PRAIi | cytoplasm | 5.3.1.24 | TRP1 [YDR007W] | 348687
IGPS: indole-3-glycerol-phosphate synthase | 1-(2-carboxyphenylamino)-1-deoxy-D-ribulose 5-phosphate + H+ + 4.73348 Multifunctional tryptophan biosynthesis protein [Includes: Anthranilate synthase component 2 => 1-C-(indol-3-yl)glycerol 3-phosphate + CO2 + H2O + flux forward coupling for R_IGPS | cytoplasm | 4.1.1.48, 4.1.3.27 | TRP3 [YKL211C] | 6323449
TRPS1: tryptophan synthase (indoleglycerol phosphate) | 1-C-(indol-3-yl)glycerol 3-phosphate + L-serine + 15.1332 Tryptophan synthase => glyceraldehyde 3-phosphate + H2O + L-tryptophan + flux forward coupling for R_TRPS1 | cytoplasm | 4.2.1.20 | TRP5 [YGL026C] | 6342605
TRPTA: tryptophan transaminase | 2-oxoglutarate + L-tryptophan + 1.1935 Aromatic/aminoadipate aminotransferase 1 => indole-3-pyruvate + L-glutamate + flux forward coupling for R_TRPTA | cytoplasm | 2.6.1.39, 2.6.1.57 | ARO8 [YGL202W] | 9491082, 9491083
PHETA1_REV: phenylalanine transaminase (rev) | keto-phenylpyruvate + L-glutamate + 1.01579 Aromatic/aminoadipate aminotransferase 1 => 2-oxoglutarate + L-phenylalanine + flux reverse coupling for R_PHETA1 | cytoplasm | 2.6.1.39, 2.6.1.57 | ARO8 [YGL202W] | 9491082, 9491083
PHETA1: phenylalanine transaminase | 2-oxoglutarate + L-phenylalanine + 1.12865 Aromatic/aminoadipate aminotransferase 1 => keto-phenylpyruvate + L-glutamate + flux forward coupling for R_PHETA1 | cytoplasm | 2.6.1.39, 2.6.1.57 | ARO8 [YGL202W] | 9491082, 9491083
araphe3: tryptophan transaminase | keto-phenylpyruvate + L-tryptophan + 2.45771 Aromatic amino acid aminotransferase 2 => indole-3-pyruvate + L-phenylalanine + flux forward coupling for R_araphe3 | cytoplasm | 2.6.1.57, 2.6.1.7 | ARO9 [YHR137W] | 9491082, 9491083
r_2117: phenylalanine transaminase | L-phenylalanine + pyruvate + 3.79855 Aromatic amino acid aminotransferase 2 => keto-phenylpyruvate + L-alanine + flux forward coupling for R_r_2117 | cytoplasm | 2.6.1.58, 2.6.1.7 | ARO9 [YHR137W] | 9491082, 9491083
r_2119: tyrosine transaminase | 3-(4-hydroxyphenyl)pyruvate + L-alanine + 3.59288 Aromatic amino acid aminotransferase 2 => L-tyrosine + pyruvate + flux forward coupling for R_r_2119 | cytoplasm | 2.6.1.57, 2.6.1.7 | ARO9 [YHR137W] | 9491082, 9491083
r_2119_REV: tyrosine transaminase (rev) | L-tyrosine + pyruvate + 3.59288 Aromatic amino acid aminotransferase 2 => 3-(4-hydroxyphenyl)pyruvate + L-alanine + flux reverse coupling for R_r_2119 | cytoplasm | 2.6.1.57, 2.6.1.7 | ARO9 [YHR137W] | 9491082, 9491083
r_2117_REV: phenylalanine transaminase (rev) | keto-phenylpyruvate + L-alanine + 3.79855 Aromatic amino acid aminotransferase 2 => L-phenylalanine + pyruvate + flux reverse coupling for R_r_2117 | cytoplasm | 2.6.1.58, 2.6.1.7 | ARO9 [YHR137W] | 9491082, 9491083
CHORM: chorismate mutase | chorismate + 0.515406 Chorismate mutase => prephenate + flux forward coupling for R_CHORM | cytoplasm | 5.4.99.5 | ARO7 [YPR060C] | 3027508
PPND2: prephenate dehydrogenase (NADP) | NAD + prephenate + 0.0500564 Prephenate dehydrogenase [NADP(+)] => 3-(4-hydroxyphenyl)pyruvate + CO2 + NADH + flux forward coupling for R_PPND2 | cytoplasm | 1.3.1.13 | TYR1 [YBR166C] | 2697638
PPNDH: prephenate dehydratase | H+ + prephenate + 0.0886004 Probable prephenate dehydratase => CO2 + H2O + keto-phenylpyruvate + flux forward coupling for R_PPNDH | cytoplasm | 4.2.1.51 | PHA2 [YNL316C] | 7502583
DDPA_iso2: 3-deoxy-D-arabino-heptulosonate 7-phosphate synthetase (iso2) | D-erythrose 4-phosphate + H2O + phosphoenolpyruvate + 1.95348 Phospho-2-dehydro-3-deoxyheptonate aldolase, phenylalanine-inhibited => 7-phospho-2-dehydro-3-deoxy-D-arabino-heptonic acid + phosphate | cytoplasm | 2.5.1.54 | ARO3 [YDR035W] | 2880280
DDPAm_iso1: 2-deoxy-D-arabino-heptulosonate 7-phosphate synthetase (iso1) | D-erythrose 4-phosphate [mitochondrion] + H2O [mitochondrion] + phosphoenolpyruvate [mitochondrion] + 2.82827 Phospho-2-dehydro-3-deoxyheptonate aldolase, tyrosine-inhibited [cytoplasm] => 7-phospho-2-dehydro-3-deoxy-D-arabino-heptonic acid [mitochondrion] + phosphate [mitochondrion] | several | 2.5.1.54 | ARO4 [YBR249C] | -
DDPAm_iso2: 2-deoxy-D-arabino-heptulosonate 7-phosphate synthetase (iso2) | D-erythrose 4-phosphate [mitochondrion] + H2O [mitochondrion] + phosphoenolpyruvate [mitochondrion] + 3.20537 Phospho-2-dehydro-3-deoxyheptonate aldolase, phenylalanine-inhibited [cytoplasm] => 7-phospho-2-dehydro-3-deoxy-D-arabino-heptonic acid [mitochondrion] + phosphate [mitochondrion] | several | 2.5.1.54 | ARO3 [YDR035W] | -